L-tyrosine degradation IV (to 4-methylphenol) in an organism or community that the file does not name
Subsystem of GCA_042849935.1 (dienerlab/2026_strain_course), a genome-scale metabolic model of an organism or community that the file does not name. It holds 13 reactions and 4 genes.

1. 4-hydroxyphenylacetate carboxy-lyase (rxn05061_c0), EC 4.1.1.83
   H+ + 4-Hydroxyphenylacetate => CO2 + p-Cresol  (cytosol)
   Genes: BAABZL010000001_1_2246

2. methionine aminotransferase (rxn11208_c0), EC 2.6.1.1, 2.6.1.57, 2.6.1.5, 2.6.1.27
   L-Tyrosine + 4-methylthio 2-oxobutyrate <=> L-Methionine + p-hydroxyphenylpyruvate  (cytosol)
   Genes: BAABZL010000001_1_3366 or BAABZL010000001_1_4412 or BAABZL010000001_1_4995

3. 2-keto-4-methylthiobutyrate transamination (rxn05108_c0), EC 2.6.1.1, 2.6.1.57, 2.6.1.27
   L-Glutamate + 4-methylthio 2-oxobutyrate <=> 2-Oxoglutarate + L-Methionine  (cytosol)
   Genes: BAABZL010000001_1_3366 or BAABZL010000001_1_4412 or BAABZL010000001_1_4995

4. L-Aspartate:2-oxoglutarate aminotransferase (rxn00260_c0), EC 2.6.1.1, 2.6.1.57, 2.6.1.27
   2-Oxoglutarate + L-Aspartate <=> L-Glutamate + Oxaloacetate  (cytosol)
   Genes: BAABZL010000001_1_3366 or BAABZL010000001_1_4412 or BAABZL010000001_1_4995

5. L-Tryptophan:2-oxoglutarate aminotransferase (rxn00483_c0), EC 2.6.1.1, 2.6.1.57, 2.6.1.27
   2-Oxoglutarate + L-Tryptophan <=> L-Glutamate + Indolepyruvate  (cytosol)
   Genes: BAABZL010000001_1_3366 or BAABZL010000001_1_4412 or BAABZL010000001_1_4995

6. L-Phenylalanine:2-oxoglutarate aminotransferase (rxn00493_c0), EC 2.6.1.1, 2.6.1.57, 2.6.1.27
   2-Oxoglutarate + L-Phenylalanine <=> L-Glutamate + Phenylpyruvate  (cytosol)
   Genes: BAABZL010000001_1_3366 or BAABZL010000001_1_4412 or BAABZL010000001_1_4995

7. L-Tyrosine:2-oxoglutarate aminotransferase (rxn00527_c0), EC 2.6.1.1, 2.6.1.57, 2.6.1.27
   2-Oxoglutarate + L-Tyrosine <=> L-Glutamate + p-hydroxyphenylpyruvate  (cytosol)
   Genes: BAABZL010000001_1_3366 or BAABZL010000001_1_4412 or BAABZL010000001_1_4995

8. L-Cysteine:2-oxoglutarate aminotransferase (rxn00647_c0), EC 2.6.1.1, 2.6.1.57, 2.6.1.27
   2-Oxoglutarate + L-Cysteine <=> L-Glutamate + Mercaptopyruvate  (cytosol)
   Genes: BAABZL010000001_1_3366 or BAABZL010000001_1_4412 or BAABZL010000001_1_4995

9. L-Cysteate:2-oxoglutarate aminotransferase (rxn01757_c0), EC 2.6.1.1, 2.6.1.57, 2.6.1.27
   2-Oxoglutarate + L-Cysteate <=> L-Glutamate + 3-Sulfopyruvate  (cytosol)
   Genes: BAABZL010000001_1_3366 or BAABZL010000001_1_4412 or BAABZL010000001_1_4995

10. 3-Sulfino-L-alanine:2-oxoglutarate aminotransferase (rxn01906_c0), EC 2.6.1.1, 2.6.1.57, 2.6.1.27
   2-Oxoglutarate + 3-Sulfinoalanine <=> L-Glutamate + 3-Sulfinopyruvate  (cytosol)
   Genes: BAABZL010000001_1_3366 or BAABZL010000001_1_4412 or BAABZL010000001_1_4995

11. 5-Hydroxy-L-tryptophan:2-oxoglutarate aminotransferase (rxn01947_c0), EC 2.6.1.1, 2.6.1.57, 2.6.1.27
   2-Oxoglutarate + 5-Hydroxy-L-tryptophan <=> L-Glutamate + 5-Hydroxyindolepyruvate  (cytosol)
   Genes: BAABZL010000001_1_3366 or BAABZL010000001_1_4412 or BAABZL010000001_1_4995

12. L-erythro-4-Hydroxyglutamate:2-oxoglutarate aminotransferase (rxn15507_c0), EC 2.6.1.1, 2.6.1.57, 2.6.1.27
   2-Oxoglutarate + (2S,4R)-2-amino-4-hydroxypentanedioate <=> L-Glutamate + (2R)-2-hydroxy-4-oxopentanedioate  (cytosol)
   Genes: BAABZL010000001_1_3366 or BAABZL010000001_1_4412 or BAABZL010000001_1_4995

13. L-arogenate:2-oxoglutarate aminotransferase (rxn01270_c0), EC 2.6.1.1, 2.6.1.57, 2.6.1.27
   Oxaloacetate + Pretyrosine <=> L-Aspartate + Prephenate  (cytosol)
   Genes: BAABZL010000001_1_3366 or BAABZL010000001_1_4412 or BAABZL010000001_1_4995

Genes: BAABZL010000001_1_3366, BAABZL010000001_1_4412, BAABZL010000001_1_4995, BAABZL010000001_1_2246